# De Novo Triacylglycerol Biosynthesis TG(16:0/18:0/18:1(9Z)) (SMP0085767, PW086786)

Organism: Caenorhabditis elegans
Category: Metabolic

## Reactions
1. NADH + Dihydroxyacetone phosphate + Hydrogen Ion => NAD + Glycerol 3-phosphate; enzyme: Glycerol-3-phosphate dehydrogenase [NAD(+)], cytoplasmic (gpdh-2)
2. Palmityl-CoA + Glycerol 3-phosphate => Coenzyme A + LPA(16:0/0:0); enzyme: Probable glycerol-3-phosphate acyltransferase, mitochondrial (acl-6)
3. Transport: LPA(16:0/0:0) [Mitochondrial Outer Membrane] => LPA(16:0/0:0) [Endoplasmic Reticulum Membrane]
4. Stearoyl-CoA + LPA(16:0/0:0) => Coenzyme A + PA(16:0/18:0); enzyme: Putative 1-acyl-sn-glycerol-3-phosphate acyltransferase acl-1 (acl-1)
5. Water + PA(16:0/18:0) => DG(16:0/18:0/0:0) + Phosphate; enzyme: LiPIN (Mammalian lipodystrophy associated) homolog (lpin-1)
6. Oleoyl-CoA + DG(16:0/18:0/0:0) => Coenzyme A + TG(16:0/18:0/18:1(9Z))[iso6]; enzyme: O-acyltransferase (mboa-2)

## Linked pathways
Glycolysis via Dihydroxyacetone phosphate

## Proteins
Probable glycerol-3-phosphate dehydrogenase 2 (gpdh-2, P34517); O-acyltransferase (mboa-2, Q9NCE1); LiPIN (Mammalian lipodystrophy associated) homolog (lpin-1, Q9XXT5); Putative 1-acyl-sn-glycerol-3-phosphate acyltransferase acl-1 (acl-1, Q93841); Probable glycerol-3-phosphate acyltransferase, mitochondrial (acl-6, Q22949)

## Metabolites
Coenzyme A; DG(16:0/18:0/0:0); Dihydroxyacetone phosphate; Glycerol 3-phosphate; Hydrogen Ion; LPA(16:0/0:0); NAD; NADH; Oleoyl-CoA; PA(16:0/18:0); Palmityl-CoA; Phosphate; Stearoyl-CoA; TG(16:0/18:0/18:1(9Z))[iso6]; Water

## Description
A triglyceride (TG, triacylglycerol, TAG, or triacylglyceride) is an ester derived from glycerol and three fatty acids. Triglycerides are the main constituents of body fat in humans and other animals, as well as vegetable fat (Wikipedia). De novo biosynthesis of triglycerides is also known as the phosphatidic acid pathway. All membrane-localized enzymes are coloured dark green in the image. First, dihydroxyacetone phosphate (or glycerone phosphate) from glycolysis is used by the cytoplasmic enzyme glycerol-3-phosphate dehydrogenase [NAD(+)] to synthesize sn-glycerol 3-phosphate. Second, the mitochondrial outer membrane enzyme glycerol-3-phosphate acyltransferase esterifies an acyl-group to the sn-1 position of sn-glycerol 3-phosphate to form 1-acyl-sn-glycerol 3-phosphate (lysophosphatidic acid or LPA). The next three steps are localized to the endoplasmic reticulum membrane. The enzyme 1-acyl-sn-glycerol-3-phosphate acyltransferase converts LPA into phosphatidic acid (1,2-diacyl-sn-glycerol 3-phosphate) by esterifying an acyl-group to the sn-2 position of the glycerol backbone. Next, phosphatidate phosphatase catalyzes the conversion of phosphatidic acid into diacylglycerol. Last, the enzyme diacylglycerol O-acyltransferase synthesizes triacylglycerol from diacylglycerol and a fatty acyl-CoA.